Cardiolipin Biosynthesis CL(8:0/17:0/22:0/24:0) (SMP0224081)

Organism: Homo sapiens
Category: Metabolite Pathway / Metabolic

Reactions among these elements
1. Dihydroxyacetone phosphate + NADH => Glycerol 3-phosphate + NAD; catalysed by Glycerol-3-phosphate dehydrogenase [NAD(+)], cytoplasmic (GPD1)
2. Octanoyl-CoA + Glycerol 3-phosphate => Coenzyme A + LysoPA(8:0/0:0); catalysed by Glycerol-3-phosphate acyltransferase (GPAM)
3. LysoPA(8:0/0:0) + Heptadecanoyl-CoA => Coenzyme A + PA(8:0/17:0); catalysed by 1-Acyl-sn-glycerol-3-phosphate acyltransferase epsilon

Proteins
Glycerol-3-phosphate dehydrogenase [NAD(+)], cytoplasmic (GPD1, P21695); 1-Acyl-sn-glycerol-3-phosphate acyltransferase epsilon (AGPAT5, Q9NUQ2); Phosphatidate cytidylyltransferase 2 (CDS2, O95674); CDP-diacylglycerol--glycerol-3-phosphate 3-phosphatidyltransferase, mitochondrial (PGS1, Q32NB8); Phosphatidylglycerophosphatase and protein-tyrosine phosphatase 1 (PTPMT1, Q8WUK0); Cardiolipin synthase (CRLS1, Q9UJA2); Glycerol-3-phosphate acyltransferase

Genes in the diagram
GPAM

Metabolites
CDP-DG(22:0/24:0); Coenzyme A; Cytidine monophosphate; Cytidine triphosphate; Dihydroxyacetone phosphate; Glycerol 3-phosphate; Heptadecanoyl-CoA; Hydrogen Ion; LysoPA(8:0/0:0); NAD; NADH; Octanoyl-CoA; PA(8:0/17:0); PG(16:0/16:0); Phosphate; Pyrophosphate; Water

Summary
Cardiolipin (CL) is an important component of the inner mitochondrial membrane where it constitutes about 20% of the total lipid composition. It is essential for the optimal function of numerous enzymes that are involved in mitochondrial energy metabolism (Wikipedia). Cardiolipin biosynthesis occurs mainly in the mitochondria, but there also exists an alternative synthesis route for CDP-diacylglycerol that takes place in the endoplasmic reticulum. This second route may supplement this pathway. All membrane-localized enzymes are coloured dark green in the image. First, dihydroxyacetone phosphate (or glycerone phosphate) from glycolysis is used by the cytosolic enzyme glycerol-3-phosphate dehydrogenase [NAD(+)] to synthesize sn-glycerol 3-phosphate. Second, the mitochondrial outer membrane enzyme glycerol-3-phosphate acyltransferase esterifies an acyl-group to the sn-1 position of sn-glycerol 3-phosphate to form 1-acyl-sn-glycerol 3-phosphate (lysophosphatidic acid or LPA). Third, the enzyme 1-acyl-sn-glycerol-3-phosphate acyltransferase converts LPA into phosphatidic acid (PA or 1,2-diacyl-sn-glycerol 3-phosphate) by esterifying an acyl-group to the sn-2 position of the glycerol backbone. PA is then transferred to the inner mitochondrial membrane to continue cardiolipin synthesis. Fourth, magnesium-dependent phosphatidate cytidylyltransferase catalyzes the conversion of PA into CDP-diacylglycerol. Fifth, CDP-diacylglycerol--glycerol-3-phosphate 3-phosphatidyltransferase synthesizes phosphatidylglycerophosphate (PGP). Sixth, phosphatidylglycerophosphatase and protein-tyrosine phosphatase dephosphorylates PGP to form phosphatidylglycerol (PG). Last, cardiolipin synthase catalyzes the synthesis of cardiolipin by transferring a phosphatidyl group from a second CDP-diacylglycerol to PG. It requires a divalent metal cation cofactor.

References
PMID 16678169, PMID 21173190, PMID 22409430, PMID 16460752, PMID 24549054, PMID 7772607, PMID 14702039, PMID 17974005